Organism: Mus musculus
Category: Metabolic
Propagated by homology from PW017733

## Description
A triglyceride (TG, triacylglycerol, TAG, or triacylglyceride) is an ester derived from glycerol and three fatty acids. Triglycerides are the main constituents of body fat in humans and other animals, as well as vegetable fat. They are also present in the blood to enable the bidirectional transference of adipose fat and blood glucose from the liver, and are a major component of human skin oils. (Wikipedia) De novo biosynthesis of triglycerides is also known as the phosphatidic acid pathway, and it is mainly associated with the liver and adipose tissue. All membrane-localized enzymes are coloured dark green in the image. First, dihydroxyacetone phosphate (or glycerone phosphate) from glycolysis is used by the cytosolic enzyme glycerol-3-phosphate dehydrogenase [NAD(+)] to synthesize sn-glycerol 3-phosphate. Second, the mitochondrial outer membrane enzyme glycerol-3-phosphate acyltransferase esterifies an acyl-group to the sn-1 position of sn-glycerol 3-phosphate to form 1-acyl-sn-glycerol 3-phosphate (lysophosphatidic acid or LPA). The next three steps are localized to the endoplasmic reticulum membrane. The enzyme 1-acyl-sn-glycerol-3-phosphate acyltransferase converts LPA into phosphatidic acid (1,2-diacyl-sn-glycerol 3-phosphate) by esterifying an acyl-group to the sn-2 position of the glycerol backbone. Next, magnesium-dependent phosphatidate phosphatase catalyzes the conversion of phosphatidic acid into diacylglycerol. Last, the enzyme diacylglycerol O-acyltransferase synthesizes triacylglycerol from diacylglycerol and a fatty acyl-CoA.

## Proteins
Glycerol-3-phosphate dehydrogenase [NAD(+)], cytoplasmic (Gpd1, P13707)

## Metabolites
Coenzyme A; DG(14:0/20:5(5Z,8Z,11Z,14Z,17Z)/0:0); Dihydroxyacetone phosphate; Eicosapentaenoyl-CoA; Glycerol 3-phosphate; Hydrogen Ion; LysoPA(14:0/0:0); NAD; NADH; PA(14:0/20:5(5Z,8Z,11Z,14Z,17Z)); Phosphate; Tetradecanoyl-CoA ; TG(14:0/20:5(5Z,8Z,11Z,14Z,17Z)/18:3(6Z,9Z,12Z)); Water; γ-Linolenoyl-CoA

## Reactions among these elements
1. Dihydroxyacetone phosphate + NADH => Glycerol 3-phosphate + NAD; catalyst: Glycerol-3-phosphate dehydrogenase [NAD(+)], cytoplasmic (Gpd1)
2. Tetradecanoyl-CoA  + Glycerol 3-phosphate => Coenzyme A + LysoPA(14:0/0:0); catalyst: Glycerol-3-phosphate acyltransferase (Gpam), glycerol-3-phosphate acyltransferase
3. LysoPA(14:0/0:0) + Eicosapentaenoyl-CoA => Coenzyme A + PA(14:0/20:5(5Z,8Z,11Z,14Z,17Z)); catalyst: 1-Acyl-sn-glycerol-3-phosphate acyltransferase (Agpat2)
4. PA(14:0/20:5(5Z,8Z,11Z,14Z,17Z)) + Water => DG(14:0/20:5(5Z,8Z,11Z,14Z,17Z)/0:0) + Phosphate; catalyst: Phosphatidate phosphatase (Lpin1)
5. DG(14:0/20:5(5Z,8Z,11Z,14Z,17Z)/0:0) + γ-Linolenoyl-CoA => TG(14:0/20:5(5Z,8Z,11Z,14Z,17Z)/18:3(6Z,9Z,12Z)) + Coenzyme A; catalyst: Diacylglycerol O-acyltransferase

Pathway: De Novo Triacylglycerol Biosynthesis TG(14:0/20:5(5Z,8Z,11Z,14Z,17Z)/18:3(6Z,9Z,12Z)) (PW133865)